Aminosugar metabolism in Mycobacterium abscessus subsp bolletii 50594
Subsystem of AGORA2 Mycobacterium abscessus subsp bolletii 50594, a genome-scale metabolic model of Mycobacterium abscessus subsp bolletii 50594, version 2.01. It holds 10 reactions and 11 genes.
Reactions are grouped by the subsystem they have in other AGORA2 strains.

reaction | equation | compartment | EC | gene rule | PMID
AGDC: N-Acetylglucosamine-6-Phosphate Deacetylase | N-acetyl-D-glucosamine 6-phosphate(2-) + H2O => Acetate + D-Glucosamine 6-phosphate | cytoplasm | 3.5.1.25 | MASS_RS01945 | -
G6PDA: Glucosamine-6-Phosphate Deaminase | D-Glucosamine 6-phosphate + H2O => D-Fructose 6-phosphate + Ammonium | cytoplasm | 3.5.99.6 | MASS_RS01950 | -
GF6PTA: Glutamine-Fructose-6-Phosphate Transaminase | D-Fructose 6-phosphate + L-glutamine => D-Glucosamine 6-phosphate + L-glutamate | cytoplasm | 2.6.1.16 | 1303024.3.3843.peg | -
AHEXASE3: Hexosaminidase | N,N-diacetylchitobiose + H2O <=> 2 N-acetyl-D-glucosamine | cytoplasm | 3.2.1.52 | MASS_RS22790 | -
UAGDP: UDP-N-Acetylglucosamine Diphosphorylase | N-Acetyl-D-glucosamine 1-phosphate + H+ + UTP => Diphosphate + UDP-N-acetyl-alpha-D-glucosamine(2-) | cytoplasm | 2.7.7.23 | 1303024.3.1215_5_4.peg | -
UAG2E: UDP-N-acetylglucosamine 2-epimerase | UDP-N-acetyl-alpha-D-glucosamine(2-) <=> UDP-N-acetyl-D-mannosamine | cytoplasm | 5.1.3.14 | - | -
UACMAMAT: beta-1,4-N-acetylmannosaminyltransferase | UDP-N-acetyl-D-mannosamine + Undecaprenyl diphospho N-acetyl-glucosamine <=> N-Acetyl-beta-D-mannosaminyl-1,4-N-acetyl-D- glucosaminyldiphosphoundecaprenol + H+ + UDP | cytoplasm | 2.4.1.187 | - | -
UAG4E: UDP-N-Acetylglucosamine 4-Epimerase | UDP-N-acetyl-alpha-D-glucosamine(2-) <=> UDP-N-acetyl-D-galactosamine(2-) | cytoplasm | 5.1.3.7 | MASS_RS02620 or MASS_RS25590 or MASS_RS20375 or MASS_RS07035 | -
UAGCVT_r: UDP-N-acetylglucosamine 1-carboxyvinyltransferase (EC 2.5.1.7) | Phosphoenolpyruvate + UDP-N-acetyl-alpha-D-glucosamine(2-) <=> phosphate + UDP-N-acetyl-3-O-(1-carboxyvinyl)-D-glucosamine | cytoplasm | 2.5.1.7 | MASS_RS07565 | -
UDPGALM: UDPgalactopyranose mutase | UDP-D-galactose(2-) => UDP-D-galacto-1,4-furanose | cytoplasm | 5.4.99.9 | MASS_RS00865 | -

Genes: MASS_RS01945, MASS_RS22790, MASS_RS01950, 1303024.3.3843.peg, MASS_RS02620, MASS_RS25590, MASS_RS20375, MASS_RS07035, MASS_RS07565, 1303024.3.1215_5_4.peg, MASS_RS00865